Synthesis and degradation of ketone bodies in Bordetella pertussis (strain CS)
Subsystem of Path2Models BMID000000141480, a genome-scale metabolic model of Bordetella pertussis (strain CS). It holds 4 reactions and 11 genes.
The model assigns no subsystems; reactions are grouped by the KEGG pathway of their KEGG reaction, so a group may be only a fragment of its pathway. Arrows are two-way because the pipeline did not curate directions.

reaction | equation | compartment | EC | gene rule | PMID
MNXR943_i: (R)-3-Hydroxybutanoate:NAD+ oxidoreductase | (R)-3-hydroxybutanoate + NAD(+) <-> H(+) + NADH(2-) + acetoacetate | intracellular | 1.1.1.30 | BPTD_0300 or BPTD_2412 | -
MNXR2984_i: (S)-3-hydroxy-3-methylglutaryl-CoA acetoacetate-lyase (acetyl-CoA-forming) | acetoacetate + acetyl-CoA(4-) <-> (3S)-3-hydroxy-3-methylglutaryl-CoA(5-) | intracellular | 4.1.3.4 | BPTD_0565 or BPTD_3640 | -
MNXR3946_i: succinyl-CoA:acetoacetate CoA-transferase | acetoacetate + succinyl-CoA(5-) <-> acetoacetyl-CoA(4-) + succinate(2-) | intracellular | 2.8.3.5 | BPTD_2357 | -
MNXR341_i: Acetyl-CoA:acetyl-CoA C-acetyltransferase | CoA + acetoacetyl-CoA(4-) <-> 2 acetyl-CoA(4-) | intracellular | 2.3.1.16, 2.3.1.9 | BPTD_0327 or BPTD_0437 or BPTD_0486 or BPTD_0675 or BPTD_2027 or BPTD_2066 | -

Genes: BPTD_0327, BPTD_0437, BPTD_0486, BPTD_0675, BPTD_2027, BPTD_2066, BPTD_0565, BPTD_3640, BPTD_0300, BPTD_2412, BPTD_2357